A KEGG organism pathway
Organism: Clarias gariepinus (North African catfish) (Eukaryotes > Animals > Fishes > Siluriformes) (part 4 of 12)
Derived from the reference map by orthology, which does not show that the pathway is active here.

## Reaction sequence 39
1) GTP <=> (8S)-3',8-Cyclo-7,8-dihydroguanosine 5'-triphosphate. GTP + S-Adenosyl-L-methionine + Reduced acceptor <=> (8S)-3',8-Cyclo-7,8-dihydroguanosine 5'-triphosphate + 5'-Deoxyadenosine + L-Methionine + Acceptor (R09394, EC 4.1.99.22). Catalysed by GTP 3',8-cyclase / cyclic pyranopterin monophosphate synthase: mocs1 (128536338).
2) (8S)-3',8-Cyclo-7,8-dihydroguanosine 5'-triphosphate <=> Precursor Z. (8S)-3',8-Cyclo-7,8-dihydroguanosine 5'-triphosphate + H2O <=> Precursor Z + Diphosphate (R11372, EC 4.6.1.17). Catalysed by GTP 3',8-cyclase / cyclic pyranopterin monophosphate synthase: mocs1.
3) Precursor Z <=> Molybdopterin. Precursor Z + 2 Thiocarboxy-[sulfur-carrier protein] <=> Molybdopterin + 2 Sulfur-carrier protein (R09395, EC 2.8.1.12). Catalysed by molybdopterin synthase catalytic subunit: 128545647.
4) Molybdopterin <=> Adenylated molybdopterin. ATP + Molybdopterin <=> Diphosphate + Adenylated molybdopterin (R09726, EC 2.7.7.75). Catalysed by gephyrin: gphnb (128515323), 128535479.
5) Adenylated molybdopterin <=> Molybdoenzyme molybdenum cofactor. Adenylated molybdopterin + Molybdate <=> Molybdoenzyme molybdenum cofactor + AMP + H2O (R09735, EC 2.10.1.1). Catalysed by gephyrin: gphnb, 128535479.

## Reaction sequence 40
1) GMP <=> Guanosine. GMP + H2O <=> Guanosine + Orthophosphate (R01227, EC 3.1.3.5). Catalysed by 5'-nucleotidase: nt5c2b, nt5c1bb, nt5c1aa, nt5c2a, nt5c1ab, 128540885, nt5c2l1; 5'-nucleotidase: nt5e.
2) Guanosine <=> Guanine. Guanosine + Orthophosphate <=> Guanine + alpha-D-Ribose 1-phosphate (R02147, EC 2.4.2.1). Catalysed by purine-nucleoside phosphorylase: pnp4a, 128513409, pnp4b, pnp6, pnp5a; purine-nucleoside/S-methyl-5'-thioadenosine phosphorylase / adenosine deaminase: lacc1.
3) Guanine <=> Xanthine. Guanine + H2O <=> Xanthine + Ammonia (R01676, EC 3.5.4.3). Catalysed by guanine deaminase: gda (128509242).
4) Xanthine <=> Urate. Reaction R02103 (xdh), as in step 7 of reaction sequence 14. Alternatively: Reaction R02107 (xdh), as in step 7 of reaction sequence 14.

## Reaction sequence 41 (genes listed for only part of it)
1) Progesterone <=> 17alpha-Hydroxyprogesterone. Reaction R02211. No gene is listed for this step.
2) 17alpha-Hydroxyprogesterone <=> 11-Deoxycortisol. 17alpha-Hydroxyprogesterone + [Reduced NADPH---hemoprotein reductase] + Oxygen <=> 11-Deoxycortisol + [Oxidized NADPH---hemoprotein reductase] + H2O (R03326, EC 1.14.14.16). Catalysed by steroid 21-monooxygenase: cyp21a2 (128520708).
3) 11-Deoxycortisol <=> Cortisol. 11-Deoxycortisol + 2 Reduced ferredoxin + Oxygen + 2 H+ <=> Cortisol + 2 Oxidized ferredoxin + H2O (R02843, EC 1.14.15.4). Catalysed by steroid 11beta-monooxygenase: 128520287.
4) Cortisol <=> Cortisone. Cortisol + NAD+ <=> Cortisone + NADH + H+ (R02834, EC 1.1.1.-). Catalysed by corticosteroid 11-beta-dehydrogenase isozyme 2: hsd11b2 (128519000). Alternatively: Cortisol + NADP+ <=> Cortisone + NADPH + H+ (R02836, EC 1.1.1.146). Catalysed by corticosteroid 11-beta-dehydrogenase isozyme 1: hsd11b1la (128543487).

## Reaction sequence 42
1) L-Tyrosine <=> 3-Iodo-L-tyrosine. Hydroiodic acid + 3-Iodo-L-tyrosine <=> Iodine + L-Tyrosine (R03539, EC 1.11.1.8). Catalysed by thyroid peroxidase: epx (128517001), tpo (128535754).
2) 3-Iodo-L-tyrosine <=> 3,5-Diiodo-L-tyrosine. Hydroiodic acid + 3,5-Diiodo-L-tyrosine <=> 3-Iodo-L-tyrosine + Iodine (R03973, EC 1.11.1.8). Catalysed by thyroid peroxidase: epx, tpo.
3) 3,5-Diiodo-L-tyrosine <=> Triiodothyronine. 3-Iodo-L-tyrosine + 3,5-Diiodo-L-tyrosine + Hydrogen peroxide <=> Triiodothyronine + Dehydroalanine + 2 H2O (R03953, EC 1.11.1.8). Catalysed by thyroid peroxidase: epx, tpo.
4) From the product of step 2: 3,5-Diiodo-L-tyrosine <=> Thyroxine. 2 3,5-Diiodo-L-tyrosine + Hydrogen peroxide <=> Thyroxine + Dehydroalanine + 2 H2O (R03208, EC 1.11.1.8). Catalysed by thyroid peroxidase: epx, tpo.

## Reaction sequence 43
1) L-Methionine <=> S-Adenosyl-L-methionine. Reaction R00177 (mat2b, mat2ab, mat1a, mat2aa, mat2al), as in step 1 of reaction sequence 11.
2) S-Adenosyl-L-methionine <=> S-Adenosyl-L-homocysteine. S-Adenosyl-L-methionine + DNA cytosine <=> S-Adenosyl-L-homocysteine + 5-Methylcytosine in DNA (R04858, EC 2.1.1.37). Catalysed by DNA (cytosine-5)-methyltransferase 1: dnmt1 (128518995); DNA (cytosine-5)-methyltransferase 3: dnmt3aa (128510080), dnmt3ab (128535448).
3) S-Adenosyl-L-homocysteine <=> L-Homocysteine. S-Adenosyl-L-homocysteine + H2O <=> Adenosine + L-Homocysteine (R00192, EC 3.13.2.1). Catalysed by adenosylhomocysteinase: ahcy (128526828), ahcyl1 (128530045), ahcyl2a (128531676), ahcyl2b (128534270).
4) L-Serine + L-Homocysteine <=> L-Cystathionine. L-Serine + L-Homocysteine <=> L-Cystathionine + H2O (R01290, EC 4.2.1.22). Catalysed by cystathionine beta-synthase: cbsa (128506706), 128524638.

## Reaction sequence 44
1) IMP <=> N6-(1,2-Dicarboxyethyl)-AMP. GTP + IMP + L-Aspartate <=> GDP + Orthophosphate + N6-(1,2-Dicarboxyethyl)-AMP (R01135, EC 6.3.4.4). Catalysed by adenylosuccinate synthase: adss2l (128507968), adss2 (128529376), adss1 (128536335).
2) N6-(1,2-Dicarboxyethyl)-AMP <=> AMP. N6-(1,2-Dicarboxyethyl)-AMP <=> Fumarate + AMP (R01083, EC 4.3.2.2). Catalysed by adenylosuccinate lyase: adsl.
3) AMP => ADP. ATP + AMP <=> 2 ADP (R00127, EC 2.7.4.3). Catalysed by adenylate kinase: ak8 (128509513), ak5l (128509675), ak1 (128512204), ak2 (128519492), ak5 (128519823), ak4 (128526575), 128535921, ak7b (128535946); adenylate kinase: ak6 (128509449); adenylate/nucleoside-diphosphate kinase: 128511277, ak9. Alternatively: Nucleoside triphosphate + AMP <=> NDP + ADP (R00333, EC 2.7.4.10). Catalysed by nucleoside-triphosphate--adenylate kinase: ak3 (128545633).
4) ADP <=> ATP. ATP + NDP <=> ADP + Nucleoside triphosphate (R00331, EC 2.7.4.6). Catalysed by nucleoside-diphosphate kinase: nme6, 128519623, nme7, nme4, nme3; adenylate/nucleoside-diphosphate kinase: 128511277, ak9.

## Reaction sequence 45
1) 1-Phosphatidyl-D-myo-inositol <=> 1-Phosphatidyl-1D-myo-inositol 4-phosphate. ATP + 1-Phosphatidyl-D-myo-inositol <=> ADP + 1-Phosphatidyl-1D-myo-inositol 4-phosphate (R03361, EC 2.7.1.67). Catalysed by phosphatidylinositol 4-kinase A: pi4kaa (128545676); phosphatidylinositol 4-kinase type 2: pi4k2a (128506421), pi4k2b (128508196); phosphatidylinositol 4-kinase B: pi4kb (128520194).
2) 1-Phosphatidyl-1D-myo-inositol 4-phosphate <=> 1-Phosphatidyl-D-myo-inositol 4,5-bisphosphate. ATP + 1-Phosphatidyl-1D-myo-inositol 4-phosphate <=> ADP + 1-Phosphatidyl-D-myo-inositol 4,5-bisphosphate (R03469, EC 2.7.1.68). Catalysed by 1-phosphatidylinositol-4-phosphate 5-kinase: pip5k1cb (128512922), pip5k1aa (128515818), pip5k1ab (128520387), pip5k1bb (128530189), pip5k1ca (128542943); phosphatidylinositol-4-phosphate 5-kinase-like protein 1: pip5kl1 (128511863).
3) 1-Phosphatidyl-D-myo-inositol 4,5-bisphosphate <=> D-myo-Inositol 1,4,5-trisphosphate. 1-Phosphatidyl-D-myo-inositol 4,5-bisphosphate + H2O <=> D-myo-Inositol 1,4,5-trisphosphate + 1,2-Diacyl-sn-glycerol (R03435, EC 3.1.4.11). Catalysed by phosphatidylinositol phospholipase C, gamma-1: plcg1 (128509935); phosphatidylinositol phospholipase C, delta: plcd1b (128513202), plcd1a (128514193), 128514196, plcd4a (128518758), plcd4b (128524445), plcd3b (128541574), plcd3a (128544476); phosphatidylinositol phospholipase C, beta: 128514698, plcb3 (128519258), 128535598; phosphatidylinositol phospholipase C, gamma-2: plcg2 (128527688); phosphatidylinositol phospholipase C, epsilon: plce1 (128541075); phosphatidylinositol phospholipase C, eta: plch1 (128527384), plch2a (128530680).
4) D-myo-Inositol 1,4,5-trisphosphate <=> 1D-myo-Inositol 1,3,4,5-tetrakisphosphate. ATP + D-myo-Inositol 1,4,5-trisphosphate <=> ADP + 1D-myo-Inositol 1,3,4,5-tetrakisphosphate (R03433, EC 2.7.1.127). Catalysed by 1D-myo-inositol-triphosphate 3-kinase: itpkca (128507258), itpkb (128513230), itpkcb (128527780), itpka (128535942).

## Reaction sequence 46
1) 1D-myo-Inositol 1,3,4,5-tetrakisphosphate <=> 1D-myo-Inositol 1,3,4-trisphosphate. 1D-myo-Inositol 1,3,4,5-tetrakisphosphate + H2O <=> 1D-myo-Inositol 1,3,4-trisphosphate + Orthophosphate (R03430, EC 3.1.3.56). Catalysed by inositol polyphosphate 5-phosphatase INPP5A: inpp5a (128528802), inpp5l (128530550); inositol polyphosphate 5-phosphatase INPP5J/K: inpp5jb (128509823), inpp5ka (128533129), inpp5ja (128545823).
2) 1D-myo-Inositol 1,3,4-trisphosphate <=> D-myo-Inositol 3,4-bisphosphate. 1D-myo-Inositol 1,3,4-trisphosphate + H2O <=> D-myo-Inositol 3,4-bisphosphate + Orthophosphate (R03427, EC 3.1.3.57). Catalysed by inositol polyphosphate 1-phosphatase: inpp1 (128511183).
3) D-myo-Inositol 3,4-bisphosphate <=> 1D-myo-Inositol 3-phosphate. D-myo-Inositol 3,4-bisphosphate + H2O <=> 1D-myo-Inositol 3-phosphate + Orthophosphate (R04372, EC 3.1.3.66). Catalysed by inositol polyphosphate-4-phosphatase: inpp4aa (128524242), inpp4ab (128526267), inpp4b (128529431).
4) 1D-myo-Inositol 3-phosphate <=> myo-Inositol. 1D-myo-Inositol 3-phosphate + H2O <=> myo-Inositol + Orthophosphate (R01187, EC 3.1.3.25). Catalysed by myo-inositol-1(or 4)-monophosphatase: impa1 (128512907), impa2 (128519712).

## Reaction sequence 47
1) [Protein]-L-serine <=> (Xyl)1 (Ser)1. UDP-D-xylose + [Protein]-L-serine <=> UDP + G00154 (R05925, EC 2.4.2.26). Catalysed by protein xylosyltransferase: xylt1 (128544204), xylt2 (128545008).
2) (Xyl)1 (Ser)1 <=> (Gal)1 (Xyl)1 (Ser)1. UDP-D-galactose + G00154 <=> UDP + G00155 (R05926, EC 2.4.1.133). Catalysed by xylosylprotein 4-beta-galactosyltransferase: b4galt7 (128531314).
3) (Gal)1 (Xyl)1 (Ser)1 <=> (Gal)2 (Xyl)1 (Ser)1. UDP-D-galactose + G00155 <=> UDP + G00156 (R05927, EC 2.4.1.134). Catalysed by galactosylxylosylprotein 3-beta-galactosyltransferase: b3galt6 (128511065).
4) (Gal)2 (Xyl)1 (Ser)1 <=> (Gal)2 (GlcA)1 (Xyl)1 (Ser)1. UDP-D-glucuronate + G00156 <=> UDP + G00157 (R05928, EC 2.4.1.135). Catalysed by galactosylgalactosylxylosylprotein 3-beta-glucuronosyltransferase 3: b3gat3 (128524277).

## Reaction sequence 48
1) L-Tryptophan <=> 5-Hydroxy-L-tryptophan. Tetrahydrobiopterin + L-Tryptophan + Oxygen <=> 5-Hydroxy-L-tryptophan + Dihydrobiopterin + H2O (R01814, EC 1.14.16.4). Catalysed by tryptophan 5-monooxygenase: tph1a (128515545), tph1b (128518962), tph2 (128527744).
2) 5-Hydroxy-L-tryptophan <=> Serotonin. 5-Hydroxy-L-tryptophan <=> Serotonin + CO2 (R02701, EC 4.1.1.28). Catalysed by aromatic-L-amino-acid/L-tryptophan decarboxylase: ddc.
3) Serotonin <=> N-Acetylserotonin. Acetyl-CoA + Serotonin <=> CoA + N-Acetylserotonin (R02911, EC 2.3.1.87). Catalysed by arylalkylamine N-acetyltransferase: aanat2 (128518739), aanat1 (128526815).
4) N-Acetylserotonin <=> Melatonin. S-Adenosyl-L-methionine + N-Acetylserotonin <=> S-Adenosyl-L-homocysteine + Melatonin (R03130, EC 2.1.1.4). Catalysed by acetylserotonin O-methyltransferase: asmt (128523974), asmt2 (128535295).

## Reaction sequence 49
1) Glycine + Lipoylprotein <=> [Protein]-S8-aminomethyldihydrolipoyllysine + CO2 (R03425, EC 1.4.4.2). Catalysed by glycine cleavage system P protein (glycine dehydrogenase): gldc (128509355).
2) [Protein]-S8-aminomethyldihydrolipoyllysine + Tetrahydrofolate <=> Dihydrolipoylprotein + 5,10-Methylenetetrahydrofolate + Ammonia (R04125, EC 2.1.2.10). Catalysed by glycine cleavage system T protein (aminomethyltransferase): amt (128530345).
3) Dihydrolipoylprotein <=> Lipoylprotein. Dihydrolipoylprotein + NAD+ <=> Lipoylprotein + NADH + H+ (R03815, EC 1.8.1.4). Catalysed by dihydrolipoyl dehydrogenase: dldh.
4) From the substrate of step 2: Glycine + Tetrahydrofolate <=> Ammonia + 5,10-Methylenetetrahydrofolate. Glycine + Tetrahydrofolate + NAD+ <=> 5,10-Methylenetetrahydrofolate + Ammonia + CO2 + NADH + H+ (R01221, EC 1.4.1.27). Catalysed by glycine cleavage system P protein (glycine dehydrogenase): gldc; dihydrolipoyl dehydrogenase: dldh; glycine cleavage system T protein (aminomethyltransferase): amt; glycine cleavage system H protein: gcsha (128527474), gcshb (128543075).

## Reaction sequence 50
1) D-Galactose <=> alpha-D-Galactose (R10619, EC 5.1.3.3). Catalysed by aldose 1-epimerase: galm (128528629).
2) alpha-D-Galactose <=> alpha-D-Galactose 1-phosphate. ATP + alpha-D-Galactose <=> ADP + alpha-D-Galactose 1-phosphate (R01092, EC 2.7.1.6). Catalysed by galactokinase: galk1 (128541375).
3) alpha-D-Galactose 1-phosphate + UDP-glucose <=> UDP-alpha-D-galactose + D-Glucose 1-phosphate. UDP-glucose + alpha-D-Galactose 1-phosphate <=> D-Glucose 1-phosphate + UDP-alpha-D-galactose (R00955, EC 2.7.7.12). Catalysed by UDPglucose--hexose-1-phosphate uridylyltransferase: galt (128545379).
4) UDP-alpha-D-galactose <=> UDP-glucose. UDP-glucose <=> UDP-alpha-D-galactose (R00291, EC 5.1.3.2). Catalysed by UDP-glucose 4-epimerase: gale (128535446).

## Reaction sequence 51
1) N-Acylsphingosine <=> Galactosylceramide. UDP-alpha-D-galactose + N-Acylsphingosine <=> UDP + Galactosylceramide (R01500, EC 2.4.1.47). Catalysed by ceramide galactosyltransferase: ugt8 (128508297).
2) Galactosylceramide <=> Sulfatide. 3'-Phosphoadenylyl sulfate + Galactosylceramide <=> Adenosine 3',5'-bisphosphate + Sulfatide (R04017, EC 2.8.2.11). Catalysed by galactosylceramide sulfotransferase: gal3st1b (128505456), gal3st1a (128508924).
3) New starting compound: 1-Alkyl-2-acylglycerol <=> Galactosyl-1-alkyl-2-acylglycerol. 1-Alkyl-2-acylglycerol + UDP-alpha-D-galactose <=> Galactosyl-1-alkyl-2-acylglycerol + UDP (R10804, EC 2.4.1.47). Catalysed by ceramide galactosyltransferase: ugt8.
4) Galactosyl-1-alkyl-2-acylglycerol <=> Seminolipid. 3'-Phosphoadenylyl sulfate + Galactosyl-1-alkyl-2-acylglycerol <=> Adenosine 3',5'-bisphosphate + Seminolipid (R10805, EC 2.8.2.11). Catalysed by galactosylceramide sulfotransferase: gal3st1b, gal3st1a.

## Reaction sequence 52 (genes listed for only part of it)
1) Dermatan sulfate <=> (GalNAc)2 (GlcA)1 (LIdoA)1 (S)3. Reaction R07820. No gene is listed for this step.
2) (GalNAc)2 (GlcA)1 (LIdoA)1 (S)3 <=> (GalNAc)2 (GlcA)1 (LIdoA)1 (S)2. G13041 + H2O <=> G13042 + Sulfate (R07821, EC 3.1.6.13). Catalysed by iduronate 2-sulfatase: ids.
3) (GalNAc)2 (GlcA)1 (LIdoA)1 (S)2 <=> (GalNAc)2 (GlcA)1 (S)2. G13042 + H2O <=> G12336 + L-Iduronic acid (R07822, EC 3.2.1.76). Catalysed by L-iduronidase: idua.
4) (GalNAc)2 (GlcA)1 (S)2 <=> (GalNAc)2 (GlcA)1 (S)1. G12336 + H2O <=> G13043 + Sulfate (R07823, EC 3.1.6.12). Catalysed by arylsulfatase B: 128507759.
5) (GalNAc)2 (GlcA)1 (S)1 <=> DWA-2. G13043 + H2O <=> DWA-2 + N-Acetylgalactosamine (R07824, EC 3.2.1.35). Catalysed by hyaluronoglucosaminidase: hyal2b (128511297), 128513903, hyal1 (128526543), hyal2a (128527024), hyal3 (128529658), 128530500, si:dkey-72l14.3 (128530616), 128544361, 128544971.

## Reaction sequence 53
1) Acetyl-CoA <=> Malonyl-CoA. ATP + Acetyl-CoA + HCO3- <=> ADP + Orthophosphate + Malonyl-CoA (R00742, EC 6.4.1.2). Catalysed by acetyl-CoA carboxylase / biotin carboxylase 2: acacb (128509164); acetyl-CoA carboxylase / biotin carboxylase 1: acaca (128512497).
2) Malonyl-CoA <=> Malonyl-[acyl-carrier protein]. Malonyl-CoA + Acyl-carrier protein <=> CoA + Malonyl-[acyl-carrier protein] (R01626, EC 2.3.1.39, 2.3.1.85). Catalysed by [acyl-carrier-protein] S-malonyltransferase: mcat (128533880); fatty acid synthase, animal type: fasn.
3) From the substrate of step 1: Acetyl-CoA <=> Acetyl-[acyl-carrier protein]. Acetyl-CoA + Acyl-carrier protein <=> CoA + Acetyl-[acyl-carrier protein] (R01624, EC 2.3.1.85). Catalysed by fatty acid synthase, animal type: fasn.
4) Acetyl-[acyl-carrier protein] + Malonyl-[acyl-carrier protein] <=> Acetoacetyl-[acp]. Reaction R04355 (fasn, oxsm), as in step 1 of reaction sequence 1.

## Reaction sequence 54
1) sn-Glycerol 3-phosphate <=> 1-Acyl-sn-glycerol 3-phosphate. sn-Glycerol 3-phosphate + Acyl-CoA <=> 1-Acyl-sn-glycerol 3-phosphate + CoA (R00851, EC 2.3.1.15). Catalysed by glycerol-3-phosphate O-acyltransferase 1/2: gpat2 (128529918), gpam (128541311).
2) 1-Acyl-sn-glycerol 3-phosphate <=> Phosphatidate. Phosphatidate + CoA <=> 1-Acyl-sn-glycerol 3-phosphate + Acyl-CoA (R02241, EC 2.3.1.51). Catalysed by lysophosphatidate acyltransferase: agpat2 (128507927); lysocardiolipin and lysophospholipid acyltransferase: lclat1 (128529398); lysophospholipid acyltransferase 1/2: mboat2b (128515362), mboat1 (128520174), mboat2a (128535527); lysophosphatidic acid acyltransferase / lysophosphatidylinositol acyltransferase: agpat3 (128506471), agpat4 (128508739); lysophosphatidiate acyltransferase: agpat5 (128529205).
3) Phosphatidate <=> 1,2-Diacyl-sn-glycerol. Phosphatidate + H2O <=> 1,2-Diacyl-sn-glycerol + Orthophosphate (R02239, EC 3.1.3.4). Catalysed by phospholipid phosphatase: plpp2a (128513104), plpp3 (128514686), 128518803, ppap2d (128518971), plpp1b (128530692), plpp1a (128545348); phosphatidate phosphatase LPIN: lpin1b (128510106), lpin2 (128510971), 128524328, zgc:123305 (128526477), lpin1a (128535705).
4) 1,2-Diacyl-sn-glycerol <=> Triacylglycerol. Triacylglycerol + CoA <=> 1,2-Diacyl-sn-glycerol + Acyl-CoA (R02251, EC 2.3.1.20). Catalysed by diacylglycerol O-acyltransferase 1: dgat1a (128519500), dgat1b (128520717); diacylglycerol O-acyltransferase 2: mogat3b (128512372), 128512588, dgat2 (128545670).

## Reaction sequence 55
1) D-Fructose 6-phosphate <=> D-Glucosamine 6-phosphate. L-Glutamine + D-Fructose 6-phosphate <=> L-Glutamate + D-Glucosamine 6-phosphate (R00768, EC 2.6.1.16). Catalysed by glutamine---fructose-6-phosphate transaminase (isomerizing): gfpt2 (128507830), 128530324.
2) D-Glucosamine 6-phosphate <=> N-Acetyl-D-glucosamine 6-phosphate. Acetyl-CoA + D-Glucosamine 6-phosphate <=> CoA + N-Acetyl-D-glucosamine 6-phosphate (R02058, EC 2.3.1.4). Catalysed by glucosamine-phosphate N-acetyltransferase: gnpnat1 (128536199).
3) N-Acetyl-D-glucosamine 6-phosphate <=> N-Acetyl-alpha-D-glucosamine 1-phosphate (R08193, EC 5.4.2.3). Catalysed by phosphoacetylglucosamine mutase: 128534015.
4) N-Acetyl-alpha-D-glucosamine 1-phosphate <=> UDP-N-acetyl-alpha-D-glucosamine. UTP + N-Acetyl-alpha-D-glucosamine 1-phosphate <=> Diphosphate + UDP-N-acetyl-alpha-D-glucosamine (R00416, EC 2.7.7.23). Catalysed by UDP-N-acetylglucosamine/UDP-N-acetylgalactosamine diphosphorylase: uap1l1 (128512637), uap1 (128526947).

## Reaction sequence 56
1) L-Ornithine <=> L-Glutamate 5-semialdehyde. L-Ornithine + 2-Oxoglutarate <=> L-Glutamate 5-semialdehyde + L-Glutamate (R00667, EC 2.6.1.13). Catalysed by ornithine--oxo-acid transaminase: oat (128541364).
2) L-Glutamate 5-semialdehyde <=> (S)-1-Pyrroline-5-carboxylate. L-Glutamate 5-semialdehyde <=> (S)-1-Pyrroline-5-carboxylate + H2O (R03314). Non-enzymatic.
3) (S)-1-Pyrroline-5-carboxylate <=> L-Proline. L-Proline + NAD+ <=> (S)-1-Pyrroline-5-carboxylate + NADH + H+ (R01248, EC 1.5.1.2). Catalysed by pyrroline-5-carboxylate reductase: pycr3 (128510379), pycr1b (128543471). Alternatively: L-Proline + NADP+ <=> (S)-1-Pyrroline-5-carboxylate + NADPH + H+ (R01251, EC 1.5.1.2). Catalysed by pyrroline-5-carboxylate reductase: pycr3, pycr1b.
4) L-Proline <=> (S)-1-Pyrroline-5-carboxylate. L-Proline + Quinone <=> (S)-1-Pyrroline-5-carboxylate + Hydroquinone (R01253, EC 1.5.5.2). Catalysed by proline dehydrogenase: prodha (128507631), prodhb (128509787).

## Reaction sequence 57
1) C22970 <=> C22971. C22970 + H2O <=> C22971 + Hexadecanoic acid (R13398, EC 3.-.-.-). Catalysed by GPI inositol-deacylase: pgap1 (128523775).
2) C22971 <=> C22963. C22971 + H2O <=> C22963 + Ethanolamine phosphate (R13399, EC 3.1.-.-). Catalysed by ethanolamine phosphate phosphodiesterase: mppe1 (128514105).
3) C22963 <=> C22964. C22963 + H2O <=> C22964 + Unsaturated fatty acid (R13394, EC 3.1.1.-). Catalysed by post-GPI attachment to proteins factor 3: pgap3 (128541641).
4) C22964 <=> C22965. C22964 + Stearoyl-CoA <=> C22965 + CoA (R13396, EC 2.3.1.-). Catalysed by post-GPI attachment to proteins factor 2: pgap2 (128508080).

## Reaction sequence 58 (genes listed for only part of it)
1) Pregnenolone <=> 17alpha-Hydroxypregnenolone. Reaction R03783. No gene is listed for this step.
2) 17alpha-Hydroxypregnenolone <=> Dehydroepiandrosterone. Reaction R08517. No gene is listed for this step.
3) Dehydroepiandrosterone <=> Androstenedione. Dehydroepiandrosterone + NAD+ <=> Androstenedione + NADH + H+ (R01837, EC 1.1.1.145, 5.3.3.1). Catalysed by 3beta-hydroxy-Delta5-steroid dehydrogenase / steroid Delta-isomerase: hsd3b1.
4) Androstenedione <=> Testosterone. Testosterone + NAD+ <=> Androstenedione + NADH + H+ (R01836, EC 1.1.1.239). Catalysed by 17beta-estradiol 17-dehydrogenase / 3alpha(17beta)-hydroxysteroid dehydrogenase (NAD+): hsd17b2 (128542630). Alternatively: Testosterone + NADP+ <=> Androstenedione + NADPH + H+ (R01838, EC 1.1.1.64). Catalysed by testosterone 17beta-dehydrogenase (NADP+): hsd17b3 (128530400).
5) Testosterone <=> Dihydrotestosterone. Dihydrotestosterone + NADP+ <=> Testosterone + NADPH + H+ (R02497, EC 1.3.1.22). Catalysed by 3-oxo-5-alpha-steroid 4-dehydrogenase 1: srd5a1 (128515891); 3-oxo-5-alpha-steroid 4-dehydrogenase 2: srd5a2a (128507027); 3-oxo-5-alpha-steroid 4-dehydrogenase 3 / polyprenol reductase: srd5a3 (128514743).

## Reaction sequence 59
1) L-Glutamate <=> 4-Aminobutanoate. L-Glutamate <=> 4-Aminobutanoate + CO2 (R00261, EC 4.1.1.15). Catalysed by glutamate decarboxylase: gad3 (128512924), gad2 (128520249), gad1a (128524594), gad1b (128527097).
2) 4-Aminobutanoate <=> Succinate semialdehyde. 4-Aminobutanoate + 2-Oxoglutarate <=> Succinate semialdehyde + L-Glutamate (R01648, EC 2.6.1.19). Catalysed by 4-aminobutyrate aminotransferase / (S)-3-amino-2-methylpropionate transaminase: abat (128544503).
3) Succinate semialdehyde <=> Succinate. Succinate semialdehyde + NAD+ + H2O <=> Succinate + NADH + H+ (R00713, EC 1.2.1.24). Catalysed by succinate-semialdehyde dehydrogenase: aldh5a1 (128520548).

## Reaction sequence 60
1) Dimethylallyl diphosphate + Isopentenyl diphosphate <=> Geranyl diphosphate. Dimethylallyl diphosphate + Isopentenyl diphosphate <=> Diphosphate + Geranyl diphosphate (R01658, EC 2.5.1.1). Catalysed by farnesyl diphosphate synthase: fdps (128519904); geranylgeranyl diphosphate synthase, type III: ggps1 (128529471).
2) Geranyl diphosphate + Isopentenyl diphosphate <=> trans,trans-Farnesyl diphosphate. Geranyl diphosphate + Isopentenyl diphosphate <=> Diphosphate + trans,trans-Farnesyl diphosphate (R02003, EC 2.5.1.10). Catalysed by farnesyl diphosphate synthase: fdps; geranylgeranyl diphosphate synthase, type III: ggps1.
3) trans,trans-Farnesyl diphosphate + Isopentenyl diphosphate <=> Geranylgeranyl diphosphate. trans,trans-Farnesyl diphosphate + Isopentenyl diphosphate <=> Diphosphate + Geranylgeranyl diphosphate (R02061, EC 2.5.1.29). Catalysed by geranylgeranyl diphosphate synthase, type III: ggps1.

## Reaction sequence 61
1) 1D-myo-Inositol 1,3,4-trisphosphate <=> 1D-myo-Inositol 1,3,4,6-tetrakisphosphate. ATP + 1D-myo-Inositol 1,3,4-trisphosphate <=> ADP + 1D-myo-Inositol 1,3,4,6-tetrakisphosphate (R03429, EC 2.7.1.159). Catalysed by inositol-1,3,4-trisphosphate 5/6-kinase / inositol-tetrakisphosphate 1-kinase: itpk1a (128515397), 128533482, itpk1b (128535916).
2) 1D-myo-Inositol 1,3,4,6-tetrakisphosphate <=> 1D-myo-Inositol 1,3,4,5,6-pentakisphosphate. ATP + 1D-myo-Inositol 1,3,4,6-tetrakisphosphate <=> ADP + 1D-myo-Inositol 1,3,4,5,6-pentakisphosphate (R03478, EC 2.7.1.140). Catalysed by inositol-polyphosphate multikinase: ipmka (128528628), ipmkb (128541465).
3) 1D-myo-Inositol 1,3,4,5,6-pentakisphosphate <=> Phytic acid. Phytic acid + ADP <=> 1D-myo-Inositol 1,3,4,5,6-pentakisphosphate + ATP (R05202, EC 2.7.1.158). Catalysed by inositol-pentakisphosphate 2-kinase: ippk (128511575).

## Reaction sequence 62
1) (Gal)2 (GlcA)1 (Xyl)1 (Ser)1 <=> (Gal)2 (GalNAc)1 (GlcA)1 (Xyl)1 (Ser)1. UDP-N-acetyl-D-galactosamine + G00157 <=> UDP + G00158 (R05929, EC 2.4.1.174). Catalysed by chondroitin sulfate N-acetylgalactosaminyltransferase 1/2: csgalnact2 (128528748), csgalnact1b (128529771), csgalnact1a (128545753).
2) (Gal)2 (GalNAc)1 (GlcA)1 (Xyl)1 (Ser)1 <=> (Gal)2 (GalNAc)1 (GlcA)2 (Xyl)1 (Ser)1. UDP-D-glucuronate + G00158 <=> UDP + G00159 (R05931, EC 2.4.1.226). Catalysed by chondroitin polymerizing factor: chpfb (128526531); chondroitin polymerizing factor 2: chpf2 (128529654); chondroitin sulfate synthase: chsy3 (128505694), chsy1 (128543373).
3) (Gal)2 (GalNAc)1 (GlcA)2 (Xyl)1 (Ser)1 <=> (Gal)2 (GalNAc)2 (GlcA)2 (Xyl)1 (Ser)1. UDP-N-acetyl-D-galactosamine + G00159 <=> UDP + G00160 (R05932, EC 2.4.1.175). Catalysed by chondroitin polymerizing factor: chpfb; chondroitin sulfate synthase: chsy3, chsy1.

## Reaction sequence 63
1) (Gal)2 (GlcA)1 (Xyl)1 (Ser)1 <=> (Gal)2 (GlcA)1 (GlcNAc)1 (Xyl)1 (Ser)1. UDP-N-acetyl-D-glucosamine + G00157 <=> UDP + G00162 (R05930, EC 2.4.1.223). Catalysed by alpha-1,4-N-acetylglucosaminyltransferase EXTL3: extl3 (128515223).
2) (Gal)2 (GlcA)1 (GlcNAc)1 (Xyl)1 (Ser)1 <=> (Gal)2 (GlcA)2 (GlcNAc)1 (Xyl)1 (Ser)1. UDP-D-glucuronate + G00162 <=> UDP + G00163 (R05935, EC 2.4.1.225). Catalysed by glucuronyl/N-acetylglucosaminyl transferase EXT1: ext1a (128514201), 128515110, ext1b (128518772), 128519636; glucuronyl/N-acetylglucosaminyl transferase EXT2: ext2 (128543008).
3) (Gal)2 (GlcA)2 (GlcNAc)1 (Xyl)1 (Ser)1 <=> (Gal)2 (GlcA)2 (GlcNAc)2 (Xyl)1 (Ser)1. UDP-N-acetyl-D-glucosamine + G00163 <=> UDP + G00164 (R05936, EC 2.4.1.224). Catalysed by alpha-1,4-N-acetylglucosaminyltransferase EXTL3: extl3.

## Reaction sequence 64 (genes listed for only part of it)
1) L-Histidine <=> Urocanate. Reaction R01168. No gene is listed for this step.
2) Urocanate <=> 4-Imidazolone-5-propanoate. 4-Imidazolone-5-propanoate <=> Urocanate + H2O (R02914, EC 4.2.1.49). Catalysed by urocanate hydratase: uroc1 (128526784).
3) 4-Imidazolone-5-propanoate <=> N-Formimino-L-glutamate. 4-Imidazolone-5-propanoate + H2O <=> N-Formimino-L-glutamate (R02288, EC 3.5.2.7). Catalysed by imidazolonepropionase: amdhd1 (128527586).
4) N-Formimino-L-glutamate <=> N-Formyl-L-glutamate. Reaction R02286. No gene is listed for this step.
5) N-Formyl-L-glutamate <=> L-Glutamate. Reaction R00525. No gene is listed for this step.
* Alternative to steps 4-5: N-Formimino-L-glutamate <=> L-Glutamate. 5-Formiminotetrahydrofolate + L-Glutamate <=> Tetrahydrofolate + N-Formimino-L-glutamate (R02287, EC 2.1.2.5). Catalysed by glutamate formiminotransferase / formiminotetrahydrofolate cyclodeaminase: ftcd (128518761).

## Reaction sequence 65
1) L-Arginine <=> Guanidinoacetate. L-Arginine + Glycine <=> L-Ornithine + Guanidinoacetate (R00565, EC 2.1.4.1). Catalysed by glycine amidinotransferase: gatm (128527519).
2) Guanidinoacetate <=> Creatine. S-Adenosyl-L-methionine + Guanidinoacetate <=> S-Adenosyl-L-homocysteine + Creatine (R01883, EC 2.1.1.2). Catalysed by guanidinoacetate N-methyltransferase: gamt (128542588).
3) Creatine <=> Phosphocreatine. ATP + Creatine <=> ADP + Phosphocreatine (R01881, EC 2.7.3.2). Catalysed by creatine kinase: ckmt2b (128509522), 128528809; creatine kinase M-type: ckma (128512475), ckmb (128533660), zgc:172076 (128542757).
4) Phosphocreatine <=> Creatinine. Phosphocreatine <=> Creatinine + Orthophosphate (R07420). Non-enzymatic.

## Reaction sequence 66
1) L-Glutamate <=> L-Glutamyl 5-phosphate. ATP + L-Glutamate <=> ADP + L-Glutamyl 5-phosphate (R00239, EC 2.7.2.11). Catalysed by delta-1-pyrroline-5-carboxylate synthetase: aldh18a1 (128541627).
2) L-Glutamyl 5-phosphate <=> L-Glutamate 5-semialdehyde. L-Glutamate 5-semialdehyde + Orthophosphate + NADP+ <=> L-Glutamyl 5-phosphate + NADPH + H+ (R03313, EC 1.2.1.41). Catalysed by delta-1-pyrroline-5-carboxylate synthetase: aldh18a1.
3) L-Glutamate 5-semialdehyde <=> (S)-1-Pyrroline-5-carboxylate. L-Glutamate 5-semialdehyde <=> (S)-1-Pyrroline-5-carboxylate + H2O (R03314). Non-enzymatic.
4) (S)-1-Pyrroline-5-carboxylate <=> L-Proline. Reaction R01251 (pycr3, pycr1b), as in step 3 of reaction sequence 56.

## Reaction sequence 67
1) Triacylglycerol <=> 1,2-Diacyl-sn-glycerol. Triacylglycerol + H2O <=> 1,2-Diacyl-sn-glycerol + Fatty acid (R02250, EC 3.1.1.3). Catalysed by bile salt-stimulated lipase: 128507154; patatin-like phospholipase domain-containing protein 3: 128531906, pnpla3 (128534333); pancreatic lipase-related protein 1: 128528522; patatin-like phospholipase domain-containing protein 2: pnpla2 (128517982); hepatic triacylglycerol lipase: lipcb (128507347), lipca (128519691); endothelial lipase: lipg (128530580).
2) 1,2-Diacyl-sn-glycerol <=> 1-Acylglycerol. 1,2-Diacyl-sn-glycerol + H2O <=> 1-Acylglycerol + Fatty acid (R02687, EC 3.1.1.3). Catalysed by bile salt-stimulated lipase: 128507154; patatin-like phospholipase domain-containing protein 3: 128531906, pnpla3; pancreatic lipase-related protein 1: 128528522; patatin-like phospholipase domain-containing protein 2: pnpla2; hepatic triacylglycerol lipase: lipcb, lipca; endothelial lipase: lipg.
3) 1-Acylglycerol <=> Glycerol. 1-Acylglycerol + H2O <=> Glycerol + Fatty acid (R01351, EC 3.1.1.23). Catalysed by acylglycerol lipase: mgll (128530766); abhydrolase domain-containing protein 16A: abhd16a (128520080).

## Reaction sequence 68
1) Propanoyl-CoA <=> (S)-Methylmalonyl-CoA. ATP + Propanoyl-CoA + HCO3- <=> ADP + Orthophosphate + (S)-Methylmalonyl-CoA (R01859, EC 6.4.1.3). Catalysed by propionyl-CoA carboxylase alpha subunit: pcca (128506697); propionyl-CoA carboxylase beta subunit: pccb (128532723).
2) (S)-Methylmalonyl-CoA <=> (R)-Methylmalonyl-CoA. (R)-Methylmalonyl-CoA <=> (S)-Methylmalonyl-CoA (R02765, EC 5.1.99.1). Catalysed by methylmalonyl-CoA/ethylmalonyl-CoA epimerase: mcee (128518617).
3) (R)-Methylmalonyl-CoA <=> Succinyl-CoA (R00833, EC 5.4.99.2). Catalysed by methylmalonyl-CoA mutase: mmut (128515268).

## Reaction sequence 69
1) alpha-D-Glucose <=> alpha-D-Glucose 6-phosphate. Reaction R01786 (hk2, hk1, hkdc1, gck), as in step 1 of reaction sequence 7.
2) alpha-D-Glucose 6-phosphate <=> D-Glucose 1-phosphate. D-Glucose 1-phosphate <=> alpha-D-Glucose 6-phosphate (R00959, EC 5.4.2.2). Catalysed by phosphoglucomutase: pgm1 (128526134), 128541526; phosphoglucomutase / phosphopentomutase: pgm2 (128508190).
3) D-Glucose 1-phosphate <=> UDP-glucose. UTP + D-Glucose 1-phosphate <=> Diphosphate + UDP-glucose (R00289, EC 2.7.7.9). Catalysed by UTP--glucose-1-phosphate uridylyltransferase: ugp2a (128506208), ugp2b (128536302).

## Reaction sequence 70
1) Choline <=> Betaine aldehyde. Choline + Acceptor <=> Betaine aldehyde + Reduced acceptor (R01025, EC 1.1.99.1). Catalysed by choline dehydrogenase: chdh (128530153).
2) Betaine aldehyde <=> Betaine. Betaine aldehyde + NAD+ + H2O <=> Betaine + NADH + 2 H+ (R02565, EC 1.2.1.8). Catalysed by aldehyde dehydrogenase family 7 member A1: aldh7a1. Alternatively: Betaine aldehyde + NADP+ + H2O <=> Betaine + NADPH + 2 H+ (R02566, EC 1.2.1.8). Catalysed by aldehyde dehydrogenase family 7 member A1: aldh7a1.

## Reaction sequence 71
1) Lactosylceramide <=> GM3. CMP-N-acetylneuraminate + Lactosylceramide <=> CMP + GM3 (R05937, EC 2.4.3.9). Catalysed by lactosylceramide alpha-2,3-sialyltransferase (sialyltransferase 9): st3gal5 (128532031).
2) GM3 <=> GD3. CMP-N-acetylneuraminate + GM3 <=> CMP + GD3 (R05940, EC 2.4.3.8). Catalysed by alpha-N-acetylneuraminate alpha-2,8-sialyltransferase (sialyltransferase 8A): st8sia1 (128533801).
3) GD3 <=> GT3. CMP-N-acetylneuraminate + GD3 <=> CMP + GT3 (R05947, EC 2.4.3.8). Catalysed by alpha-N-acetyl-neuraminate alpha-2,8-sialyltransferase (sialyltransferase 8E): st8sia5 (128508097); alpha-N-acetylneuraminate alpha-2,8-sialyltransferase (sialyltransferase 8A): st8sia1.

The pathway described above: Metabolic pathways - Clarias gariepinus (North African catfish)
KEGG pathway cgar01100
